One subsystem of Gut microbiome atlas model msp_0179, a genome-scale metabolic model of Coprococcus eutactus 1 (metagenomic species pangenome msp_0179): 6 reactions.
The model file names no subsystems; reactions are grouped by the subsystem or pathway that their identifiers have in BiGG, VMH, KEGG or MetaCyc, so a group may be only a fragment of its pathway.

1. 1,2-Dichloroethane halidohydrolase, EC 3.8.1.5
   H2O + Dutch liquid ⇌ H+ + Cl- + 2-Chloroethanol  (cytosol)

2. trans-1,3-Dichloropropene chlorohydrolase, EC 3.8.1.5
   H2O + trans-1,3-Dichloropropene ⇌ H+ + Cl- + trans-3-Chloro-2-propene-1-ol  (cytosol)

3. cis-1,3-Dichloropropene chlorohydrolase, EC 3.8.1.5
   H2O + cis-1,3-Dichloropropene ⇌ H+ + Cl- + cis-3-Chloro-2-propene-1-ol  (cytosol)

4. cis-3-Chloro-2-propene-1-ol:NAD+ oxidoreductase, EC 1.1.1.1
   NAD + cis-3-Chloro-2-propene-1-ol ⇌ NADH + H+ + cis-3-Chloroallyl aldehyde  (cytosol)

5. trans-3-Chloro-2-propene-1-ol:NAD+ oxidoreductase, EC 1.1.1.1
   NAD + trans-3-Chloro-2-propene-1-ol ⇌ NADH + H+ + 3-Chloroallyl aldehyde  (cytosol)

6. ethylene oxide hydrolase, EC 3.3.2.10
   H2O + Ethylene oxide → 1,2-Ethanediol  (cytosol)

Subsystem: Chloroalkane and chloroalkene degradation